Alanine and aspartate metabolism in Enterococcus faecium UAA724
Subsystem of AGORA2 Enterococcus faecium UAA724, a genome-scale metabolic model of Enterococcus faecium UAA724, version 2.01. It holds 6 reactions and 8 genes.

- L-alanine <-> D-alanine in the cytosol. Alanine Racemase (EC 5.1.1.1), encoded by 1157462.3.222.peg. Rhea 20252; KEGG R00401; MetaNetX MNXR95693.
- 2 D-alanine + ATP -> ADP + D-Alanyl-D-alanine + H+ + phosphate in the cytosol. D-alanine--D-alanine ligase (EC 6.3.2.4), no gene assigned. MetaNetX MNXR614.
- N(omega)-(L-Arginino)succinate <-> L-arginine + Fumarate in the cytosol. Argininosuccinate Lyase (EC 4.3.2.1), encoded by 1157462.3.1995_25.peg. Rhea 24023; KEGG R01086; MetaNetX MNXR95948.
- L-aspartate + ATP + L-glutamine + H2O -> AMP + L-asparagine + L-glutamate + H+ + Diphosphate in the cytosol. Asparagine Synthase (Glutamine-Hydrolysing) (EC 6.3.5.4), encoded by 1157462.3.1478_11.peg. Rhea 12231; KEGG R00578; MetaNetX MNXR96059.
- L-asparagine + H2O -> L-aspartate + Ammonium in the cytosol. L-Asparagine Amidohydrolase / Cyanoamino Acid Metabolism / Nitrogen Metabolism Ec:3.5.1.1 Ec:3.5.1.38, encoded by 1157462.3.491_15.peg. MetaNetX MNXR81754.
- 2-Oxoglutarate + L-aspartate <-> L-glutamate + Oxaloacetate in the cytosol. Aspartate Transaminase (EC 2.6.1.1), encoded by 1157462.3.1178.peg or 1157462.3.1331.peg or 1157462.3.2451.peg or 1157462.3.972.peg. Rhea 21827; KEGG R00355; MetaNetX MNXR96079.

Genes: 1157462.3.222.peg, 1157462.3.1995_25.peg, 1157462.3.1478_11.peg, 1157462.3.1178.peg, 1157462.3.1331.peg, 1157462.3.2451.peg, 1157462.3.972.peg, 1157462.3.491_15.peg